Path2Models BMID000000142727: Isoquinoline alkaloid biosynthesis
Organism: Streptococcus thermophilus JIM 8232
2 reactions and 1 gene.
The model assigns no subsystems; reactions are grouped by the KEGG pathway of their KEGG reaction, so a group may be only a fragment of its pathway. Arrows are two-way because the pipeline did not curate directions.

1. L-tyrosine:2-oxoglutarate aminotransferase, EC 2.6.1.1, 2.6.1.5, 2.6.1.57, 2.6.1.9
   2-oxoglutarate + L-tyrosine zwitterion ⇌ 3-(4-hydroxyphenyl)pyruvate + L-glutamate  (intracellular)
   Genes: STH8232_1448

2. L-Tyrosine:oxygen oxidoreductase (deaminating), EC 1.4.3.2
   H(+) + H2O + dioxygen + L-tyrosine zwitterion ⇌ H(+) + NH4(+) + 3-(4-hydroxyphenyl)pyruvate + hydrogen peroxide  (intracellular)
   Genes: STH8232_1448